One subsystem of model_tgondii_dss (BioSystemsUM/merlinv4_paper), a genome-scale metabolic model of Toxoplasma gondii ME49: 640 reactions and 416 genes (part 2 of 4).

152. (3R)-3-Hydroxyacyl-[acyl-carrier protein] + NADP+ <=> 3-Oxoacyl-[acyl-carrier protein] + NADPH + H+, EC 1.1.1.100
   NADP+ + (3R)-3-Hydroxyacyl-[acyl-carrier protein] <-> H+ + NADPH + 3-Oxoacyl-[acyl-carrier protein]  (inside)
   Genes: TGME49_269400 or TGME49_217740 or TGME49_313050
   KEGG R02767

153. (3R)-3-Hydroxyoctanoyl-[acyl-carrier protein] + NADP+ <=> 3-Oxooctanoyl-[acp] + NADPH + H+, EC 1.1.1.100, 2.3.1.86, 2.3.1.85
   NADP+ + (3R)-3-Hydroxyoctanoyl-[acyl-carrier protein] <-> 3-Oxooctanoyl-[acp] + H+ + NADPH  (inside)
   Genes: TGME49_217740
   KEGG R04536

154. (3R)-3-Hydroxytetradecanoyl-[acyl-carrier protein] + NADP+ <=> 3-Oxotetradecanoyl-[acp] + NADPH + H+, EC 1.1.1.100, 2.3.1.86, 2.3.1.85
   NADP+ + (3R)-3-Hydroxytetradecanoyl-[acyl-carrier protein] <-> H+ + NADPH + 3-Oxotetradecanoyl-[acp]  (inside)
   Genes: TGME49_217740
   KEGG R04566

155. 3-Ketopimeloyl-[acp] methyl ester + NADPH + H+ <=> 3-Hydroxypimeloyl-[acp] methyl ester + NADP+, EC 1.1.1.100
   3-Ketopimeloyl-[acp] methyl ester + H+ + NADPH <-> NADP+ + 3-Hydroxypimeloyl-[acp] methyl ester  (inside)
   Genes: TGME49_217740
   KEGG R10120

156. 3-Hydroxypimeloyl-[acp] methyl ester <=> Enoylpimeloyl-[acp] methyl ester + H2O, EC 4.2.1.59
   3-Hydroxypimeloyl-[acp] methyl ester <-> H2O + Enoylpimeloyl-[acp] methyl ester  (inside)
   Genes: TGME49_321570
   KEGG R10121

157. [Glycine cleavage system H]-N6-octanoyl-L-lysine + [Fe-S] cluster scaffold protein carrying a [4Fe-4S]2+ cluster + 2 S-Adenosyl-L-methionine + 2 Reduced [2Fe-2S] ferredoxin + 8 H+ <=> Dihydrolipoylprotein + [Fe-S] cluster scaffold protein + 2 Hydrogen sulfide + 4 Fe2+ + 2 L-Methionine + 2 5'-Deoxyadenosine + 2 Oxidized [2Fe-2S] ferredoxin, EC 2.8.1.8
   2 Reduced [2Fe-2S] ferredoxin + 8 H+ + 2 S-Adenosyl-L-methionine + [Glycine cleavage system H]-N6-octanoyl-L-lysine + [Fe-S] cluster scaffold protein carrying a [4Fe-4S]2+ cluster <-> [Fe-S] cluster scaffold protein + 2 L-Methionine + 2 Hydrogen sulfide + Dihydrolipoylprotein + 4 Fe2+ + 2 Oxidized [2Fe-2S] ferredoxin + 2 5'-Deoxyadenosine  (inside)
   Genes: LIPA [TGME49_226400]
   KEGG R12424

158. Orthophosphate + Diphosphate + S-Adenosyl-L-methionine <=> ATP + L-Methionine + H2O, EC 2.5.1.6
   Diphosphate + S-Adenosyl-L-methionine + Orthophosphate <-> H2O + L-Methionine + ATP  (inside)
   Genes: TGME49_240690
   KEGG R00177

159. [Lipoyl-carrier protein E2]-N6-octanoyl-L-lysine + [Fe-S] cluster scaffold protein carrying a [4Fe-4S]2+ cluster + 2 S-Adenosyl-L-methionine + 2 Reduced [2Fe-2S] ferredoxin + 8 H+ <=> Enzyme N6-(dihydrolipoyl)lysine + [Fe-S] cluster scaffold protein + 2 Hydrogen sulfide + 4 Fe2+ + 2 L-Methionine + 2 5'-Deoxyadenosine + 2 Oxidized [2Fe-2S] ferredoxin, EC 2.8.1.8
   2 Reduced [2Fe-2S] ferredoxin + 8 H+ + 2 S-Adenosyl-L-methionine + [Lipoyl-carrier protein E2]-N6-octanoyl-L-lysine + [Fe-S] cluster scaffold protein carrying a [4Fe-4S]2+ cluster <-> [Fe-S] cluster scaffold protein + Enzyme N6-(dihydrolipoyl)lysine + 2 L-Methionine + 2 Hydrogen sulfide + 4 Fe2+ + 2 Oxidized [2Fe-2S] ferredoxin + 2 5'-Deoxyadenosine  (inside)
   Genes: LIPA [TGME49_226400]
   KEGG R12423

160. O-Phospho-L-serine + Hydrogen sulfide <=> L-Cysteine + Orthophosphate, EC 2.5.1.65, 2.5.1.47
   Hydrogen sulfide + O-Phospho-L-serine <-> L-Cysteine + Orthophosphate  (inside)
   Genes: TGME49_278910
   KEGG R07274

161. L-Cysteine + Oxygen <=> 3-Sulfino-L-alanine, EC 1.13.11.20
   Oxygen + L-Cysteine <-> 3-Sulfino-L-alanine  (inside)
   Genes: TGME49_244406
   KEGG R00893

162. L-Serine + Hydrogen sulfide <=> L-Cysteine + H2O, EC 4.2.1.22
   Hydrogen sulfide + L-Serine <-> H2O + L-Cysteine  (inside)
   Genes: TGME49_259180 or TGME49_325200
   KEGG R00891

163. CTP + D-4'-Phosphopantothenate + L-Cysteine <=> CMP + Diphosphate + (R)-4'-Phosphopantothenoyl-L-cysteine, EC 6.3.2.5
   D-4'-Phosphopantothenate + L-Cysteine + CTP <-> Diphosphate + CMP + (R)-4'-Phosphopantothenoyl-L-cysteine  (inside)
   Genes: TGME49_318600
   KEGG R04231

164. (R)-4'-Phosphopantothenoyl-L-cysteine <=> Pantetheine 4'-phosphate + CO2, EC 4.1.1.36
   (R)-4'-Phosphopantothenoyl-L-cysteine <-> Pantetheine 4'-phosphate + CO2  (inside)
   Genes: TGME49_242880
   KEGG R03269

165. Dephospho-CoA + H2O <=> Pantetheine 4'-phosphate + AMP, EC 3.6.1.9
   H2O + Dephospho-CoA <-> Pantetheine 4'-phosphate + AMP  (inside)
   Genes: TGME49_202300
   KEGG R03036

166. O-Acetyl-L-serine + Hydrogen sulfide <=> L-Cysteine + Acetate, EC 2.5.1.65, 2.5.1.47
   Hydrogen sulfide + O-Acetyl-L-serine <-> Acetate + L-Cysteine  (inside)
   Genes: TGME49_259180 or TGME49_312930 or TGME49_278910
   KEGG R00897

167. ATP + Acetate <=> Diphosphate + Acetyl adenylate, EC 6.2.1.1
   Acetate + ATP <-> Diphosphate + Acetyl adenylate  (inside)
   Genes: TGME49_232580 or TGME49_266640
   KEGG R00316

168. Acetyl adenylate + CoA <=> AMP + Acetyl-CoA, EC 6.2.1.1
   Acetyl adenylate + CoA <-> AMP + Acetyl-CoA  (inside)
   Genes: TGME49_266640 or TGME49_232580
   KEGG R00236

169. (+)-7-Isojasmonic acid CoA + Acetyl-CoA <=> CoA + 3-Oxo-OPC4-CoA, EC 2.3.1.16
   (+)-7-Isojasmonic acid CoA + Acetyl-CoA <-> 3-Oxo-OPC4-CoA + CoA  (inside)
   Genes: TGME49_273740
   KEGG R07899

170. ATP + Acetyl-CoA + HCO3- <=> ADP + Orthophosphate + Malonyl-CoA, EC 6.4.1.2
   ATP + HCO3- + Acetyl-CoA <-> ADP + Malonyl-CoA + Orthophosphate  (inside)
   Genes: ACC1 [TGME49_221320] or ACC2 [TGME49_218560]
   KEGG R00742

171. 6 (S)-Methylmalonyl-CoA + Malonyl-CoA + 5 NADPH + 5 H+ <=> Narbonolide + 7 CoA + 7 CO2 + 5 NADP+ + 2 H2O, EC 2.3.1.240
   5 H+ + 5 NADPH + Malonyl-CoA + 6 (S)-Methylmalonyl-CoA <-> 2 H2O + 5 NADP+ + Narbonolide + 7 CO2 + 7 CoA  (inside)
   Genes: TGME49_294820 or TGME49_236990 or TGME49_204560
   KEGG R06459

172. 5 (S)-Methylmalonyl-CoA + Malonyl-CoA + 5 NADPH + 5 H+ <=> 10-Deoxymethynolide + 6 CoA + 6 CO2 + 5 NADP+ + 2 H2O, EC 2.3.1.239
   5 H+ + 5 NADPH + Malonyl-CoA + 5 (S)-Methylmalonyl-CoA <-> 2 H2O + 5 NADP+ + 10-Deoxymethynolide + 6 CO2 + 6 CoA  (inside)
   Genes: TGME49_294820 or TGME49_236990 or TGME49_204560
   KEGG R06458

173. Very-long-chain acyl-CoA + Malonyl-CoA <=> Very-long-chain 3-oxoacyl-CoA + CO2 + CoA, EC 2.3.1.199
   Very-long-chain acyl-CoA + Malonyl-CoA <-> Very-long-chain 3-oxoacyl-CoA + CO2 + CoA  (inside)
   Genes: TGME49_253880 or TGME49_242380 or TGME49_205350
   KEGG R10825

174. Octanoyl-CoA + Acetyl-CoA <=> CoA + 3-Oxodecanoyl-CoA, EC 2.3.1.16
   Octanoyl-CoA + Acetyl-CoA <-> 3-Oxodecanoyl-CoA + CoA  (inside)
   Genes: TGME49_273740
   KEGG R03778

175. ATP + Acetate + CoA <=> AMP + Diphosphate + Acetyl-CoA, EC 6.2.1.1
   Acetate + ATP + CoA <-> Diphosphate + AMP + Acetyl-CoA  (inside)
   Genes: TGME49_266640 or TGME49_232580
   KEGG R00235

176. Lauroyl-CoA + Acetyl-CoA <=> CoA + 3-Oxotetradecanoyl-CoA, EC 2.3.1.16
   Lauroyl-CoA + Acetyl-CoA <-> 3-Oxotetradecanoyl-CoA + CoA  (inside)
   Genes: TGME49_273740
   KEGG R03858

177. Tetradecanoyl-CoA + Acetyl-CoA <=> CoA + 3-Oxopalmitoyl-CoA, EC 2.3.1.155, 2.3.1.16
   Tetradecanoyl-CoA + Acetyl-CoA <-> 3-Oxopalmitoyl-CoA + CoA  (inside)
   Genes: TGME49_273740
   KEGG R03991

178. Pyruvate + CoA + NAD+ <=> Acetyl-CoA + CO2 + NADH + H+, EC 1.2.4.1, 2.3.1.12, 1.8.1.4
   NAD+ + Pyruvate + CoA <-> H+ + NADH + CO2 + Acetyl-CoA  (inside)
   Genes: PDHE1B [TGME49_272290] or PDHE2 [TGME49_206610] or PDHE3I [TGME49_305980] or PDHE3II [TGME49_206470] or PDHE1A [TGME49_245670]
   KEGG R00209

179. (4Z,7Z,10Z,13Z,16Z)-Docosapentaenoyl-CoA + Acetyl-CoA <=> CoA + (6Z,9Z,12Z,15Z,18Z)-3-Oxotetracosapentaenoyl-CoA, EC 2.3.1.176, 2.3.1.16
   (4Z,7Z,10Z,13Z,16Z)-Docosapentaenoyl-CoA + Acetyl-CoA <-> (6Z,9Z,12Z,15Z,18Z)-3-Oxotetracosapentaenoyl-CoA + CoA  (inside)
   Genes: TGME49_273740
   KEGG R07953

180. (4Z,7Z,10Z,13Z,16Z,19Z)-Docosahexaenoyl-CoA + Acetyl-CoA <=> CoA + (6Z,9Z,12Z,15Z,18Z,21Z)-3-Oxotetracosahexaenoyl-CoA, EC 2.3.1.176, 2.3.1.16
   (4Z,7Z,10Z,13Z,16Z,19Z)-Docosahexaenoyl-CoA + Acetyl-CoA <-> (6Z,9Z,12Z,15Z,18Z,21Z)-3-Oxotetracosahexaenoyl-CoA + CoA  (inside)
   Genes: TGME49_273740
   KEGG R07937

181. 3-Oxopropanoate + CoA + NADP+ <=> Acetyl-CoA + CO2 + NADPH + H+, EC 1.2.1.18
   NADP+ + 3-Oxopropanoate + CoA <-> H+ + NADPH + CO2 + Acetyl-CoA  (inside)
   Genes: TGME49_311370
   KEGG R00706

182. OPC4-CoA + Acetyl-CoA <=> CoA + 3-Oxo-OPC6-CoA, EC 2.3.1.16
   OPC4-CoA + Acetyl-CoA <-> CoA + 3-Oxo-OPC6-CoA  (inside)
   Genes: TGME49_273740
   KEGG R07895

183. 3-Oxopropanoate + CoA + NAD+ <=> Acetyl-CoA + CO2 + NADH + H+, EC 1.2.1.27, 1.2.1.18
   NAD+ + 3-Oxopropanoate + CoA <-> H+ + NADH + CO2 + Acetyl-CoA  (inside)
   Genes: TGME49_311370 or TGME49_311370
   KEGG R00705

184. Decanoyl-CoA + Acetyl-CoA <=> CoA + 3-Oxododecanoyl-CoA, EC 2.3.1.16
   Decanoyl-CoA + Acetyl-CoA <-> 3-Oxododecanoyl-CoA + CoA  (inside)
   Genes: TGME49_273740
   KEGG R04742

185. Propanoyl-CoA + Acetyl-CoA <=> CoA + 2-Methylacetoacetyl-CoA, EC 2.3.1.9, 2.3.1.16
   Propanoyl-CoA + Acetyl-CoA <-> 2-Methylacetoacetyl-CoA + CoA  (inside)
   Genes: TGME49_273740 or TGME49_301120 or TGME49_273740
   KEGG R00927

186. Acetyl-CoA + Malonyl-[acyl-carrier protein] <=> Acetoacetyl-[acp] + CoA + CO2, EC 2.3.1.180
   Malonyl-[acyl-carrier protein] + Acetyl-CoA <-> Acetoacetyl-[acp] + CO2 + CoA  (inside)
   Genes: TGME49_231890
   KEGG R10707

187. (3R)-3-Hydroxybutanoyl-[acyl-carrier protein] + NADP+ <=> Acetoacetyl-[acp] + NADPH + H+, EC 1.1.1.100, 2.3.1.86, 2.3.1.85
   NADP+ + (3R)-3-Hydroxybutanoyl-[acyl-carrier protein] <-> H+ + Acetoacetyl-[acp] + NADPH  (inside)
   Genes: TGME49_217740
   KEGG R04533

188. OPC6-CoA + Acetyl-CoA <=> CoA + 3-Oxo-OPC8-CoA, EC 2.3.1.16
   OPC6-CoA + Acetyl-CoA <-> 3-Oxo-OPC8-CoA + CoA  (inside)
   Genes: TGME49_273740
   KEGG R07891

189. 3-Oxopimeloyl-CoA + CoA <=> Glutaryl-CoA + Acetyl-CoA, EC 2.3.1.16
   3-Oxopimeloyl-CoA + CoA <-> Glutaryl-CoA + Acetyl-CoA  (inside)
   Genes: TGME49_273740
   KEGG R05586

190. 2 Acetyl-CoA <=> CoA + Acetoacetyl-CoA, EC 2.3.1.9, 2.3.1.16
   2 Acetyl-CoA <-> Acetoacetyl-CoA + CoA  (inside)
   Genes: TGME49_273740 or TGME49_301120
   KEGG R00238

191. ATP + Acetoacetate + CoA <=> AMP + Diphosphate + Acetoacetyl-CoA, EC 6.2.1.16
   Acetoacetate + ATP + CoA <-> Diphosphate + Acetoacetyl-CoA + AMP  (inside)
   Genes: TGME49_219230
   KEGG R01357

192. (S)-3-Hydroxybutanoyl-CoA + NADP+ <=> Acetoacetyl-CoA + NADPH + H+, EC 1.1.1.157
   NADP+ + (S)-3-Hydroxybutanoyl-CoA <-> H+ + Acetoacetyl-CoA + NADPH  (inside)
   Genes: TGME49_232090
   KEGG R01976

193. (S)-3-Hydroxy-3-methylglutaryl-CoA <=> Acetyl-CoA + Acetoacetate, EC 4.1.3.4
   (S)-3-Hydroxy-3-methylglutaryl-CoA <-> Acetoacetate + Acetyl-CoA  (inside)
   Genes: TGME49_204460
   KEGG R01360

194. ATP + Citrate + CoA <=> ADP + Orthophosphate + Acetyl-CoA + Oxaloacetate, EC 2.3.3.8
   ATP + Citrate + CoA <-> ADP + Orthophosphate + Oxaloacetate + Acetyl-CoA  (inside)
   Genes: TGME49_223840
   KEGG R00352

195. Hexanoyl-CoA + Acetyl-CoA <=> CoA + 3-Oxooctanoyl-CoA, EC 2.3.1.16
   Hexanoyl-CoA + Acetyl-CoA <-> 3-Oxooctanoyl-CoA + CoA  (inside)
   Genes: TGME49_273740
   KEGG R04747

196. Acetyl-CoA + Butanoyl-CoA <=> CoA + 3-Oxohexanoyl-CoA, EC 2.3.1.9, 2.3.1.16
   Butanoyl-CoA + Acetyl-CoA <-> 3-Oxohexanoyl-CoA + CoA  (inside)
   Genes: TGME49_273740
   KEGG R01177

197. (S)-Malate + NAD+ <=> Oxaloacetate + NADH + H+, EC 1.1.1.37, 1.1.1.299
   NAD+ + (S)-Malate <-> H+ + NADH + Oxaloacetate  (inside)
   Genes: LDH2 [TGME49_291040] or MDH [TGME49_318430] or LDH1 [TGME49_232350]
   KEGG R00342

198. 2-Methylcitrate + CoA <=> Propanoyl-CoA + Oxaloacetate + H2O, EC 2.3.3.5
   2-Methylcitrate + CoA <-> H2O + Propanoyl-CoA + Oxaloacetate  (inside)
   Genes: TGME49_263130
   KEGG R00931

199. ATP + Pyruvate + HCO3- <=> ADP + Orthophosphate + Oxaloacetate, EC 6.4.1.1
   ATP + Pyruvate + HCO3- <-> ADP + Orthophosphate + Oxaloacetate  (inside)
   Genes: TGME49_284190
   KEGG R00344

200. 2-Oxosuccinamate + H2O <=> Oxaloacetate + Ammonia, EC 3.5.1.3
   H2O + 2-Oxosuccinamate <-> Ammonia + Oxaloacetate  (inside)
   Genes: TGME49_265860
   KEGG R00348

201. Propanoyl-CoA + Oxygen <=> Propenoyl-CoA + Hydrogen peroxide, EC 1.3.3.6
   Oxygen + Propanoyl-CoA <-> Propenoyl-CoA + Hydrogen peroxide  (inside)
   Genes: TGME49_315480 or TGME49_247500
   KEGG R12356

202. 3-Hydroxypropionyl-CoA <=> Propenoyl-CoA + H2O, EC 4.2.1.116, 4.2.1.17
   3-Hydroxypropionyl-CoA <-> H2O + Propenoyl-CoA  (inside)
   Genes: TGME49_317705
   KEGG R03045

203. (S)-Methylmalonate semialdehyde + CoA + NAD+ <=> Propanoyl-CoA + CO2 + NADH + H+, EC 1.2.1.27
   NAD+ + (S)-Methylmalonate semialdehyde + CoA <-> H+ + NADH + Propanoyl-CoA + CO2  (inside)
   Genes: TGME49_311370
   KEGG R00935

204. ATP + Propanoate + CoA <=> AMP + Diphosphate + Propanoyl-CoA, EC 6.2.1.1, 6.2.1.17
   ATP + Propanoate + CoA <-> Diphosphate + AMP + Propanoyl-CoA  (inside)
   Genes: TGME49_232580 or TGME49_232580 or TGME49_266640
   KEGG R00925

205. Glutaryl-CoA + Electron-transferring flavoprotein <=> Crotonoyl-CoA + Reduced electron-transferring flavoprotein + CO2, EC 1.3.8.6
   Electron-transferring flavoprotein + Glutaryl-CoA <-> Crotonoyl-CoA + Reduced electron-transferring flavoprotein + CO2  (inside)
   Genes: TGME49_231900
   KEGG R02488

206. Glutaconyl-1-CoA <=> Crotonoyl-CoA + CO2, EC 1.3.8.6, 7.2.4.5
   Glutaconyl-1-CoA <-> Crotonoyl-CoA + CO2  (inside)
   Genes: TGME49_231900
   KEGG R03028

207. (S)-3-Hydroxybutanoyl-CoA <=> Crotonoyl-CoA + H2O, EC 4.2.1.17
   (S)-3-Hydroxybutanoyl-CoA <-> H2O + Crotonoyl-CoA  (inside)
   Genes: TGME49_242390 or TGME49_317705
   KEGG R03026

208. Butanoyl-CoA + FAD <=> FADH2 + Crotonoyl-CoA, EC 1.3.8.1, 1.3.8.7, 1.3.3.6
   FAD + Butanoyl-CoA <-> Crotonoyl-CoA + FADH2  (inside)
   Genes: TGME49_247500 or TGME49_315480
   KEGG R01175

209. 2-Oxoadipate + CoA + NAD+ <=> Glutaryl-CoA + CO2 + NADH + H+, EC 1.2.4.2, 2.3.1.61, 1.8.1.4
   NAD+ + 2-Oxoadipate + CoA <-> H+ + NADH + Glutaryl-CoA + CO2  (inside)
   Genes: PDHE3II [TGME49_206470] or PDHE3I [TGME49_305980]
   KEGG R01933

210. Acetyl phosphate + H2O <=> Acetate + Orthophosphate, EC 3.6.1.7
   H2O + Acetyl phosphate <-> Acetate + Orthophosphate  (inside)
   Genes: TGME49_258940
   KEGG R00317

211. 7-O-Acetylsalutaridinol <=> Thebaine + Acetate, EC 4.2.99.24
   7-O-Acetylsalutaridinol <-> Acetate + Thebaine  (inside)
   KEGG R04769

212. Acetaldehyde + NAD+ + H2O <=> Acetate + NADH + H+, EC 1.2.1.5, 1.2.1.3
   H2O + NAD+ + Acetaldehyde <-> H+ + Acetate + NADH  (inside)
   Genes: TGME49_288450 or TGME49_264000
   KEGG R00710

213. L-Cysteine + 2-Oxoglutarate <=> Mercaptopyruvate + Glutamate, EC 2.6.1.1
   L-Cysteine + 2-Oxoglutarate <-> Mercaptopyruvate + Glutamate  (inside)
   Genes: TGME49_248600
   KEGG R00896

214. Cys-Gly + H2O <=> L-Cysteine + Glycine, EC 3.4.11.2, 3.4.11.1, 3.4.11.23
   H2O + Cys-Gly <-> Glycine + L-Cysteine  (inside)
   Genes: LAP [TGME49_290670]
   KEGG R00899

215. Glycine + Tetrahydrofolate + NAD+ <=> 5,10-Methylenetetrahydrofolate + Ammonia + CO2 + NADH + H+, EC 1.4.4.2, 2.1.2.10, 1.8.1.4
   Glycine + NAD+ + Tetrahydrofolate <-> H+ + Ammonia + NADH + CO2 + 5,10-Methylenetetrahydrofolate  (inside)
   Genes: TGME49_283820 or TGME49_237470 or PDHE3I [TGME49_305980] or PDHE3II [TGME49_206470]
   KEGG R01221

216. 5,10-Methylenetetrahydrofolate + NADP+ <=> 5,10-Methenyltetrahydrofolate + NADPH, EC 1.5.1.5
   NADP+ + 5,10-Methylenetetrahydrofolate <-> 5,10-Methenyltetrahydrofolate + NADPH  (inside)
   Genes: TGME49_257625
   KEGG R01220

217. [Protein]-S8-aminomethyldihydrolipoyllysine + Tetrahydrofolate <=> Dihydrolipoylprotein + 5,10-Methylenetetrahydrofolate + Ammonia, EC 2.1.2.10
   [Protein]-S8-aminomethyldihydrolipoyllysine + Tetrahydrofolate <-> Ammonia + Dihydrolipoylprotein + 5,10-Methylenetetrahydrofolate  (inside)
   Genes: TGME49_283820 or TGME49_237470
   KEGG R04125

218. 5,10-Methylenetetrahydrofolate + 3-Methyl-2-oxobutanoic acid + H2O <=> Tetrahydrofolate + 2-Dehydropantoate, EC 2.1.2.11
   H2O + 3-Methyl-2-oxobutanoic acid + 5,10-Methylenetetrahydrofolate <-> 2-Dehydropantoate + Tetrahydrofolate  (inside)
   Genes: TGME49_257050
   KEGG R01226

219. 5,10-Methylenetetrahydrofolate + Glycine + H2O <=> Tetrahydrofolate + L-Serine, EC 2.1.2.1
   H2O + Glycine + 5,10-Methylenetetrahydrofolate <-> L-Serine + Tetrahydrofolate  (inside)
   Genes: TGME49_234190
   KEGG R00945

220. L-Serine + 5,6,7,8-Tetrahydromethanopterin <=> 5,10-Methylenetetrahydromethanopterin + Glycine + H2O, EC 2.1.2.1
   5,6,7,8-Tetrahydromethanopterin + L-Serine <-> H2O + Glycine + 5,10-Methylenetetrahydromethanopterin  (inside)
   Genes: TGME49_234190
   KEGG R09099

221. L-Alanine + Glyoxylate <=> Pyruvate + Glycine, EC 2.6.1.44
   Glyoxylate + L-Alanine <-> Glycine + Pyruvate  (inside)
   Genes: TGME49_264030 or TGME49_239530
   KEGG R00369

222. Pyruvate + D-Glyceraldehyde 3-phosphate <=> 1-Deoxy-D-xylulose 5-phosphate + CO2, EC 2.2.1.7
   Pyruvate + D-Glyceraldehyde 3-phosphate <-> 1-Deoxy-D-xylulose 5-phosphate + CO2  (inside)
   Genes: TGME49_208820
   KEGG R05636

223. 2-C-Methyl-D-erythritol 4-phosphate + NADP+ <=> 1-Deoxy-D-xylulose 5-phosphate + NADPH + H+, EC 1.1.1.267
   2-C-Methyl-D-erythritol 4-phosphate + NADP+ <-> H+ + NADPH + 1-Deoxy-D-xylulose 5-phosphate  (inside)
   Genes: TGME49_214850
   KEGG R05688

224. Se-Methyl-L-selenocysteine + H2O <=> Pyruvate + Ammonia + Methaneselenol, EC 4.4.1.13, 4.4.1.1
   H2O + Se-Methyl-L-selenocysteine <-> Ammonia + Pyruvate + Methaneselenol  (inside)
   Genes: TGME49_312930
   KEGG R09366

225. L-Cystine + H2O <=> Pyruvate + Ammonia + Thiocysteine, EC 4.4.1.13, 4.4.1.35, 4.4.1.1
   H2O + L-Cystine <-> Thiocysteine + Ammonia + Pyruvate  (inside)
   Genes: TGME49_312930
   KEGG R02408

226. L-Alanine + 2-Oxobutanoate <=> Pyruvate + (S)-2-Aminobutanoate, EC 2.6.1.44
   2-Oxobutanoate + L-Alanine <-> Pyruvate + (S)-2-Aminobutanoate  (inside)
   Genes: TGME49_239530 or TGME49_264030
   KEGG R10992

227. L-Aspartate 4-semialdehyde + Pyruvate <=> (2S,4S)-4-Hydroxy-2,3,4,5-tetrahydrodipicolinate + H2O, EC 4.3.3.7
   L-Aspartate 4-semialdehyde + Pyruvate <-> H2O + (2S,4S)-4-Hydroxy-2,3,4,5-tetrahydrodipicolinate  (inside)
   Genes: TGME49_242300
   KEGG R10147

228. 2,3,4,5-Tetrahydrodipicolinate + NADP+ + H2O <=> (2S,4S)-4-Hydroxy-2,3,4,5-tetrahydrodipicolinate + NADPH + H+, EC 1.17.1.8
   H2O + 2,3,4,5-Tetrahydrodipicolinate + NADP+ <-> H+ + NADPH + (2S,4S)-4-Hydroxy-2,3,4,5-tetrahydrodipicolinate  (inside)
   Genes: TGME49_243680
   KEGG R04199

229. 2,3,4,5-Tetrahydrodipicolinate + NAD+ + H2O <=> (2S,4S)-4-Hydroxy-2,3,4,5-tetrahydrodipicolinate + NADH + H+, EC 1.17.1.8
   H2O + 2,3,4,5-Tetrahydrodipicolinate + NAD+ <-> H+ + NADH + (2S,4S)-4-Hydroxy-2,3,4,5-tetrahydrodipicolinate  (inside)
   Genes: TGME49_243680
   KEGG R04198

230. L-Alanine + NAD+ + H2O <=> Pyruvate + Ammonia + NADH + H+, EC 1.4.1.1
   H2O + NAD+ + L-Alanine <-> H+ + Ammonia + NADH + Pyruvate  (inside)
   Genes: TGME49_203500 or TGME49_315260
   KEGG R00396

231. L-Cysteine + H2O <=> Hydrogen sulfide + Pyruvate + Ammonia, EC 4.4.1.13, 4.4.1.28, 4.4.1.1
   H2O + L-Cysteine <-> Ammonia + Hydrogen sulfide + Pyruvate  (inside)
   Genes: TGME49_312930
   KEGG R00782

232. (S)-2-Aminobutanoate + 2-Oxoglutarate <=> 2-Oxobutanoate + L-Glutamate, EC 2.6.1.42
   2-Oxoglutarate + (S)-2-Aminobutanoate <-> L-Glutamate + 2-Oxobutanoate  (inside)
   Genes: TGME49_297850
   KEGG R10991

233. O-Phospho-L-serine + 2-Oxoglutarate <=> 3-Phosphonooxypyruvate + L-Glutamate, EC 2.6.1.52
   O-Phospho-L-serine + 2-Oxoglutarate <-> L-Glutamate + 3-Phosphonooxypyruvate  (inside)
   Genes: TGME49_218780
   KEGG R04173

234. L-Glutamine + D-Fructose 6-phosphate <=> L-Glutamate + D-Glucosamine 6-phosphate, EC 2.6.1.16
   D-Fructose 6-phosphate + L-Glutamine <-> L-Glutamate + D-Glucosamine 6-phosphate  (inside)
   Genes: TGME49_231350
   KEGG R00768

235. ATP + L-Glutamate <=> ADP + L-Glutamyl 5-phosphate, EC 2.7.2.11
   L-Glutamate + ATP <-> L-Glutamyl 5-phosphate + ADP  (inside)
   Genes: TGME49_265010
   KEGG R00239

236. L-Glutamate 5-semialdehyde + Orthophosphate + NADP+ <=> L-Glutamyl 5-phosphate + NADPH + H+, EC 1.2.1.41
   L-Glutamate 5-semialdehyde + NADP+ + Orthophosphate <-> H+ + L-Glutamyl 5-phosphate + NADPH  (inside)
   Genes: TGME49_270550
   KEGG R03313

237. ATP + Xanthosine 5'-phosphate + L-Glutamine + H2O <=> AMP + Diphosphate + GMP + L-Glutamate, EC 6.3.5.2
   H2O + Xanthosine 5'-phosphate + ATP + L-Glutamine <-> Diphosphate + L-Glutamate + AMP + GMP  (inside)
   Genes: TGME49_230450
   KEGG R01231

238. L-Isoleucine + 2-Oxoglutarate <=> (S)-3-Methyl-2-oxopentanoic acid + L-Glutamate, EC 2.6.1.42
   L-Isoleucine + 2-Oxoglutarate <-> L-Glutamate + (S)-3-Methyl-2-oxopentanoic acid  (inside)
   Genes: TGME49_297850
   KEGG R02199

239. ATP + L-Glutamate + Ammonia <=> ADP + Orthophosphate + L-Glutamine, EC 6.3.1.2
   L-Glutamate + Ammonia + ATP <-> ADP + Orthophosphate + L-Glutamine  (inside)
   Genes: TGME49_273490
   KEGG R00253

240. ATP + L-Glutamine + tRNA(Gln) <=> AMP + Diphosphate + Glutaminyl-tRNA, EC 6.1.1.18
   tRNA(Gln) + ATP + L-Glutamine <-> Diphosphate + AMP + Glutaminyl-tRNA  (inside)
   Genes: TGME49_217460
   KEGG R03652

241. L-erythro-4-Hydroxyglutamate + 2-Oxoglutarate <=> (4R)-4-Hydroxy-2-oxoglutarate + L-Glutamate, EC 2.6.1.23, 2.6.1.1
   L-erythro-4-Hydroxyglutamate + 2-Oxoglutarate <-> L-Glutamate + (4R)-4-Hydroxy-2-oxoglutarate  (inside)
   Genes: TGME49_248600
   KEGG R05052

242. ATP + Xanthosine 5'-phosphate + Ammonia <=> AMP + Diphosphate + GMP, EC 6.3.5.2
   Xanthosine 5'-phosphate + Ammonia + ATP <-> Diphosphate + AMP + GMP  (inside)
   Genes: TGME49_230450
   KEGG R01230

243. GMP + H2O <=> Guanosine + Orthophosphate, EC 3.1.3.5
   H2O + GMP <-> Guanosine + Orthophosphate  (inside)
   Genes: TGME49_216810 or TGME49_239620
   KEGG R01227

244. Guanosine + Orthophosphate <=> Guanine + alpha-D-Ribose 1-phosphate, EC 2.4.2.1, 2.4.2.15
   Guanosine + Orthophosphate <-> Guanine + alpha-D-Ribose 1-phosphate  (inside)
   Genes: PNP [TGME49_307030] or TGME49_310640
   KEGG R02147

245. Deoxyguanosine + Orthophosphate <=> Guanine + 2-Deoxy-D-ribose 1-phosphate, EC 2.4.2.1, 2.4.2.4
   Orthophosphate + Deoxyguanosine <-> Guanine + 2-Deoxy-D-ribose 1-phosphate  (inside)
   Genes: PNP [TGME49_307030] or TGME49_310640
   KEGG R01969

246. GMP + Diphosphate <=> Guanine + 5-Phospho-alpha-D-ribose 1-diphosphate, EC 2.4.2.7, 2.4.2.8, 2.4.2.22
   Diphosphate + GMP <-> Guanine + 5-Phospho-alpha-D-ribose 1-diphosphate  (inside)
   Genes: HXGPRT [TGME49_200320] or HXGPRT [TGME49_200320]
   KEGG R01229

247. IMP + Diphosphate <=> Hypoxanthine + 5-Phospho-alpha-D-ribose 1-diphosphate, EC 2.4.2.8
   Diphosphate + IMP <-> 5-Phospho-alpha-D-ribose 1-diphosphate + Hypoxanthine  (inside)
   Genes: HXGPRT [TGME49_200320]
   KEGG R01132

248. UMP + Diphosphate <=> Uracil + 5-Phospho-alpha-D-ribose 1-diphosphate, EC 2.4.2.9
   Diphosphate + UMP <-> Uracil + 5-Phospho-alpha-D-ribose 1-diphosphate  (inside)
   Genes: TGME49_312480
   KEGG R00966

249. Deoxyuridine + Orthophosphate <=> Uracil + 2-Deoxy-D-ribose 1-phosphate, EC 2.4.2.1, 2.4.2.2, 2.4.2.3, 2.4.2.4
   Deoxyuridine + Orthophosphate <-> Uracil + 2-Deoxy-D-ribose 1-phosphate  (inside)
   Genes: TGME49_310640 or PNP [TGME49_307030]
   KEGG R02484

250. Deoxyinosine + Orthophosphate <=> Hypoxanthine + 2-Deoxy-D-ribose 1-phosphate, EC 2.4.2.1, 2.4.2.4
   Deoxyinosine + Orthophosphate <-> 2-Deoxy-D-ribose 1-phosphate + Hypoxanthine  (inside)
   Genes: PNP [TGME49_307030] or TGME49_310640
   KEGG R02748

251. 5'-S-Methyl-5'-thioinosine + Orthophosphate <=> Hypoxanthine + S-Methyl-5-thio-D-ribose 1-phosphate, EC 2.4.2.44
   5'-S-Methyl-5'-thioinosine + Orthophosphate <-> S-Methyl-5-thio-D-ribose 1-phosphate + Hypoxanthine  (inside)
   Genes: PNP [TGME49_307030]
   KEGG R09668

252. Adenine + H2O <=> Hypoxanthine + Ammonia, EC 3.5.4.2
   H2O + Adenine <-> Ammonia + Hypoxanthine  (inside)
   Genes: TGME49_215480
   KEGG R01244

253. Inosine + Orthophosphate <=> Hypoxanthine + alpha-D-Ribose 1-phosphate, EC 2.4.2.1, 2.4.2.15
   Inosine + Orthophosphate <-> alpha-D-Ribose 1-phosphate + Hypoxanthine  (inside)
   Genes: TGME49_310640 or PNP [TGME49_307030]
   KEGG R01863

254. Nicotinamide-beta-riboside + Orthophosphate <=> Nicotinamide + alpha-D-Ribose 1-phosphate, EC 2.4.2.1
   Nicotinamide-beta-riboside + Orthophosphate <-> Nicotinamide + alpha-D-Ribose 1-phosphate  (inside)
   Genes: PNP [TGME49_307030] or TGME49_310640
   KEGG R02294

255. Nicotinamide + H2O <=> Nicotinate + Ammonia, EC 3.5.1.19
   H2O + Nicotinamide <-> Nicotinate + Ammonia  (inside)
   Genes: TGME49_281990
   KEGG R01268

256. Nicotinate D-ribonucleoside + Orthophosphate <=> Nicotinate + alpha-D-Ribose 1-phosphate + H+, EC 2.4.2.1
   Nicotinate D-ribonucleoside + Orthophosphate <-> H+ + Nicotinate + alpha-D-Ribose 1-phosphate  (inside)
   Genes: PNP [TGME49_307030] or TGME49_310640
   KEGG R02295

257. Nicotinate D-ribonucleotide + Diphosphate + ADP + Orthophosphate <=> Nicotinate + 5-Phospho-alpha-D-ribose 1-diphosphate + ATP + H2O + H+, EC 6.3.4.21
   Diphosphate + ADP + Orthophosphate + Nicotinate D-ribonucleotide <-> H2O + H+ + Nicotinate + ATP + 5-Phospho-alpha-D-ribose 1-diphosphate  (inside)
   Genes: TGME49_208530
   KEGG R01724

258. AMP + Diphosphate <=> Adenine + 5-Phospho-alpha-D-ribose 1-diphosphate, EC 2.4.2.7, 2.4.2.8
   Diphosphate + AMP <-> Adenine + 5-Phospho-alpha-D-ribose 1-diphosphate  (inside)
   Genes: HXGPRT [TGME49_200320]
   KEGG R00190

259. Orotidine 5'-phosphate + Diphosphate <=> Orotate + 5-Phospho-alpha-D-ribose 1-diphosphate, EC 2.4.2.10
   Diphosphate + Orotidine 5'-phosphate <-> Orotate + 5-Phospho-alpha-D-ribose 1-diphosphate  (inside)
   Genes: TGME49_259660
   KEGG R01870

260. Xanthosine 5'-phosphate + Diphosphate <=> Xanthine + 5-Phospho-alpha-D-ribose 1-diphosphate, EC 2.4.2.8, 2.4.2.22
   Diphosphate + Xanthosine 5'-phosphate <-> Xanthine + 5-Phospho-alpha-D-ribose 1-diphosphate  (inside)
   Genes: HXGPRT [TGME49_200320] or HXGPRT [TGME49_200320]
   KEGG R02142

261. ATP + D-Ribose 5-phosphate <=> AMP + 5-Phospho-alpha-D-ribose 1-diphosphate, EC 2.7.6.1
   ATP + D-Ribose 5-phosphate <-> AMP + 5-Phospho-alpha-D-ribose 1-diphosphate  (inside)
   Genes: TGME49_284580 or TGME49_220100
   KEGG R01049

262. Xanthosine + Orthophosphate <=> Xanthine + alpha-D-Ribose 1-phosphate, EC 2.4.2.1
   Xanthosine + Orthophosphate <-> Xanthine + alpha-D-Ribose 1-phosphate  (inside)
   Genes: PNP [TGME49_307030] or TGME49_310640
   KEGG R02297

263. Adenosine + Orthophosphate <=> Adenine + alpha-D-Ribose 1-phosphate, EC 2.4.2.1
   Adenosine + Orthophosphate <-> Adenine + alpha-D-Ribose 1-phosphate  (inside)
   Genes: PNP [TGME49_307030] or TGME49_310640
   KEGG R01561

264. 5'-Methylthioadenosine + Orthophosphate <=> Adenine + S-Methyl-5-thio-D-ribose 1-phosphate, EC 2.4.2.28
   5'-Methylthioadenosine + Orthophosphate <-> S-Methyl-5-thio-D-ribose 1-phosphate + Adenine  (inside)
   Genes: TGME49_235000
   KEGG R01402

265. Deoxyadenosine + Orthophosphate <=> Adenine + 2-Deoxy-D-ribose 1-phosphate, EC 2.4.2.1
   Deoxyadenosine + Orthophosphate <-> Adenine + 2-Deoxy-D-ribose 1-phosphate  (inside)
   Genes: TGME49_310640 or PNP [TGME49_307030]
   KEGG R02557

266. 2-Deoxy-D-ribose 1-phosphate <=> 2-Deoxy-D-ribose 5-phosphate, EC 5.4.2.7
   2-Deoxy-D-ribose 1-phosphate <-> 2-Deoxy-D-ribose 5-phosphate  (inside)
   Genes: GPM2 [TGME49_318580]
   KEGG R02749

267. 2-Deoxy-D-ribose 5-phosphate + ADP <=> Deoxyribose + ATP, EC 2.7.1.229, 2.7.1.15
   ADP + 2-Deoxy-D-ribose 5-phosphate <-> Deoxyribose + ATP  (inside)
   Genes: TGME49_305030
   KEGG R02750

268. 2-Deoxy-D-ribose 5-phosphate <=> D-Glyceraldehyde 3-phosphate + Acetaldehyde, EC 4.1.2.4
   2-Deoxy-D-ribose 5-phosphate <-> Acetaldehyde + D-Glyceraldehyde 3-phosphate  (inside)
   Genes: TGME49_270650 or TGME49_318750
   KEGG R01066

269. Ethanol + NAD+ <=> Acetaldehyde + NADH + H+, EC 1.1.1.71, 1.1.1.1
   NAD+ + Ethanol <-> H+ + Acetaldehyde + NADH  (inside)
   Genes: TGME49_311780
   KEGG R00754

270. D-Glyceraldehyde 3-phosphate <=> Glycerone phosphate, EC 5.3.1.1
   D-Glyceraldehyde 3-phosphate <-> Glycerone phosphate  (inside)
   Genes: TPI-II [TGME49_233500] or TPI-I [TGME49_225930]
   KEGG R01015

271. D-Fructose 1-phosphate <=> Glycerone phosphate + D-Glyceraldehyde, EC 4.1.2.13
   D-Fructose 1-phosphate <-> D-Glyceraldehyde + Glycerone phosphate  (inside)
   Genes: TGME49_236040 or TGME49_321900 or TGME49_236050
   KEGG R02568

272. beta-D-Fructose 1,6-bisphosphate <=> Glycerone phosphate + D-Glyceraldehyde 3-phosphate, EC 4.1.2.13
   beta-D-Fructose 1,6-bisphosphate <-> Glycerone phosphate + D-Glyceraldehyde 3-phosphate  (inside)
   Genes: TGME49_321900 or TGME49_236050 or TGME49_236040
   KEGG R01070

273. D-Fructose 1,6-bisphosphate <=> Glycerone phosphate + D-Glyceraldehyde 3-phosphate, EC 4.1.2.13
   D-Fructose 1,6-bisphosphate <-> Glycerone phosphate + D-Glyceraldehyde 3-phosphate  (inside)
   Genes: TGME49_321900 or TGME49_236050 or TGME49_236040
   KEGG R01068

274. Sedoheptulose 1,7-bisphosphate <=> Glycerone phosphate + D-Erythrose 4-phosphate, EC 4.1.2.13
   Sedoheptulose 1,7-bisphosphate <-> Glycerone phosphate + D-Erythrose 4-phosphate  (inside)
   Genes: TGME49_321900 or TGME49_236050 or TGME49_236040
   KEGG R01829

275. Sedoheptulose 7-phosphate + D-Glyceraldehyde 3-phosphate <=> D-Erythrose 4-phosphate + beta-D-Fructose 6-phosphate, EC 2.2.1.2
   Sedoheptulose 7-phosphate + D-Glyceraldehyde 3-phosphate <-> beta-D-Fructose 6-phosphate + D-Erythrose 4-phosphate  (inside)
   Genes: TGME49_229360
   KEGG R01827

276. beta-D-Fructose 6-phosphate + D-Glyceraldehyde 3-phosphate <=> D-Erythrose 4-phosphate + D-Xylulose 5-phosphate, EC 2.2.1.1
   beta-D-Fructose 6-phosphate + D-Glyceraldehyde 3-phosphate <-> D-Xylulose 5-phosphate + D-Erythrose 4-phosphate  (inside)
   Genes: TGME49_318310
   KEGG R01830

277. beta-D-Glucose 6-phosphate <=> beta-D-Fructose 6-phosphate, EC 5.3.1.9
   beta-D-Glucose 6-phosphate <-> beta-D-Fructose 6-phosphate  (inside)
   Genes: GPI [TGME49_283780]
   KEGG R03321

278. ATP + D-Fructose <=> ADP + beta-D-Fructose 6-phosphate, EC 2.7.1.1, 2.7.1.4
   ATP + D-Fructose <-> ADP + beta-D-Fructose 6-phosphate  (inside)
   Genes: TGME49_265450
   KEGG R00867

279. Diphosphate + beta-D-Fructose 6-phosphate <=> Orthophosphate + beta-D-Fructose 1,6-bisphosphate, EC 2.7.1.90
   Diphosphate + beta-D-Fructose 6-phosphate <-> beta-D-Fructose 1,6-bisphosphate + Orthophosphate  (inside)
   Genes: PFKII [TGME49_226960] or TGME49_240890
   KEGG R02073

280. beta-D-Fructose 1,6-bisphosphate + H2O <=> beta-D-Fructose 6-phosphate + Orthophosphate, EC 3.1.3.11
   H2O + beta-D-Fructose 1,6-bisphosphate <-> beta-D-Fructose 6-phosphate + Orthophosphate  (inside)
   Genes: TGME49_205380 or TGME49_247510
   KEGG R04780

281. alpha-D-Glucose 6-phosphate <=> beta-D-Fructose 6-phosphate, EC 5.3.1.9
   alpha-D-Glucose 6-phosphate <-> beta-D-Fructose 6-phosphate  (inside)
   Genes: GPI [TGME49_283780]
   KEGG R02740

282. D-Mannose 6-phosphate <=> beta-D-Fructose 6-phosphate, EC 5.3.1.8
   D-Mannose 6-phosphate <-> beta-D-Fructose 6-phosphate  (inside)
   Genes: TGME49_260140
   KEGG R01819

283. D-Glyceraldehyde 3-phosphate + Orthophosphate + NAD+ <=> 3-Phospho-D-glyceroyl phosphate + NADH + H+, EC 1.2.1.59, 1.2.1.12
   NAD+ + Orthophosphate + D-Glyceraldehyde 3-phosphate <-> H+ + NADH + 3-Phospho-D-glyceroyl phosphate  (inside)
   Genes: GAPDH2 [TGME49_269190] or GAPDH1 [TGME49_289690]
   KEGG R01061

284. ATP + 3-Phospho-D-glycerate <=> ADP + 3-Phospho-D-glyceroyl phosphate, EC 2.7.2.3
   ATP + 3-Phospho-D-glycerate <-> ADP + 3-Phospho-D-glyceroyl phosphate  (inside)
   Genes: PGKII [TGME49_222020] or PGKI [TGME49_318230]
   KEGG R01512

285. 3-Phospho-D-glyceroyl phosphate <=> 2,3-Bisphospho-D-glycerate, EC 5.4.2.4
   3-Phospho-D-glyceroyl phosphate <-> 2,3-Bisphospho-D-glycerate  (inside)
   Genes: PGMII [TGME49_297060]
   KEGG R01662

286. NAD+ + Protein N6-acetyl-L-lysine + H2O <=> Nicotinamide + Protein lysine + O-Acetyl-ADP-ribose + H+, EC 2.3.1.286
   H2O + Protein N6-acetyl-L-lysine + NAD+ <-> O-Acetyl-ADP-ribose + H+ + Nicotinamide + Protein lysine  (inside)
   Genes: SIR2 [TGME49_227020]
   KEGG R10634

287. NAD+ + Histone N6-acetyl-L-lysine + H2O <=> Nicotinamide + Histone-L-lysine + O-Acetyl-ADP-ribose + H+, EC 2.3.1.286
   H2O + Histone N6-acetyl-L-lysine + NAD+ <-> O-Acetyl-ADP-ribose + H+ + Nicotinamide + Histone-L-lysine  (inside)
   Genes: SIR2 [TGME49_227020]
   KEGG R10633

288. ATP + GMP <=> ADP + GDP, EC 2.7.4.8
   ATP + GMP <-> ADP + GDP  (inside)
   Genes: TGME49_242730
   KEGG R00332

289. GDP + H2O <=> GMP + Orthophosphate, EC 3.6.1.6, 3.6.1.5, 3.6.1.42
   H2O + GDP <-> Orthophosphate + GMP  (inside)
   Genes: TGME49_307800 or TGME49_259960 or TGME49_310810
   KEGG R00328

290. 3',5'-Cyclic GMP + H2O <=> GMP, EC 3.1.4.17, 3.1.4.35
   H2O + 3',5'-Cyclic GMP <-> GMP  (inside)
   Genes: TGME49_272650 or TGME49_310520 or TGME49_224840 or TGME49_233065 or TGME49_257080 or TGME49_280410 or TGME49_228500 or TGME49_266920 or TGME49_293000 or TGME49_318675 or TGME49_226755 or TGME49_202540 or TGME49_241880
   KEGG R01234

291. ATP + D-Glucosamine <=> ADP + D-Glucosamine 6-phosphate, EC 2.7.1.1, 2.7.1.8
   ATP + D-Glucosamine <-> ADP + D-Glucosamine 6-phosphate  (inside)
   Genes: TGME49_265450
   KEGG R01961

292. 3-Phospho-D-glycerate + NAD+ <=> 3-Phosphonooxypyruvate + NADH + H+, EC 1.1.1.95
   NAD+ + 3-Phospho-D-glycerate <-> 3-Phosphonooxypyruvate + H+ + NADH  (inside)
   Genes: TGME49_239820
   KEGG R01513

293. L-Selenomethionine + H2O <=> Methaneselenol + Ammonia + 2-Oxobutanoate, EC 4.4.1.11, 4.4.1.1
   H2O + L-Selenomethionine <-> 2-Oxobutanoate + Ammonia + Methaneselenol  (inside)
   Genes: TGME49_312930
   KEGG R04770

294. CDP-diacylglycerol + L-Serine <=> CMP + Phosphatidylserine, EC 2.7.8.8
   L-Serine + CDP-diacylglycerol <-> CMP + Phosphatidylserine  (inside)
   Genes: TGME49_261480 or TGME49_273540
   KEGG R01800

295. O-Phospho-L-serine + H2O <=> L-Serine + Orthophosphate, EC 3.1.3.3
   H2O + O-Phospho-L-serine <-> L-Serine + Orthophosphate  (inside)
   Genes: TGME49_222900
   KEGG R00582

296. L-Serine + L-Homocysteine <=> L-Cystathionine + H2O, EC 4.2.1.22
   L-Serine + L-Homocysteine <-> H2O + L-Cystathionine  (inside)
   Genes: TGME49_259180 or TGME49_278910
   KEGG R01290

297. Protoporphyrin + Fe2+ <=> Heme + 2 H+, EC 4.99.1.1
   Protoporphyrin + Fe2+ <-> Heme + 2 H+  (inside)
   Genes: TGME49_258650
   KEGG R00310

298. Heme + H2O + trans,trans-Farnesyl diphosphate <=> Heme O + Diphosphate, EC 2.5.1.141
   H2O + Heme + trans,trans-Farnesyl diphosphate <-> Diphosphate + Heme O  (inside)
   Genes: TGME49_206310
   KEGG R07411

299. ATP + Octanoic acid + Lipoyl-carrier protein E2 <=> [Lipoyl-carrier protein E2]-N6-octanoyl-L-lysine + AMP + Diphosphate, EC 6.3.1.20
   ATP + Octanoic acid + Lipoyl-carrier protein E2 <-> Diphosphate + AMP + [Lipoyl-carrier protein E2]-N6-octanoyl-L-lysine  (inside)
   Genes: TGME49_271820
   KEGG R12429

300. (3R)-3-Hydroxypalmitoyl-[acyl-carrier protein] + NADP+ <=> 3-Oxohexadecanoyl-[acp] + NADPH + H+, EC 1.1.1.100, 2.3.1.86, 2.3.1.85
   NADP+ + (3R)-3-Hydroxypalmitoyl-[acyl-carrier protein] <-> 3-Oxohexadecanoyl-[acp] + H+ + NADPH  (inside)
   Genes: TGME49_217740
   KEGG R04543

301. (R)-3-Hydroxyhexanoyl-[acp] + NADP+ <=> 3-Oxohexanoyl-[acp] + NADPH + H+, EC 1.1.1.100, 2.3.1.86, 2.3.1.85
   NADP+ + (R)-3-Hydroxyhexanoyl-[acp] <-> H+ + NADPH + 3-Oxohexanoyl-[acp]  (inside)
   Genes: TGME49_217740
   KEGG R04953

Subsystem: Metabolic pathways